Glycolysis / Gluconeogenesis in Nocardia soli Y48
Subsystem of EMBL GEMs Nocardia soli Y48, a genome-scale metabolic model of Nocardia soli Y48. It holds 20 reactions and 34 genes.
The model file names no subsystems; reactions are grouped by the subsystem or pathway that their identifiers have in BiGG, VMH, KEGG or MetaCyc, so a group may be only a fragment of its pathway.

1. Alcohol dehydrogenase (ethanol, NADP) (ALCD2y), EC 1.1.1.1, 1.1.1.184, 1.1.1.2
   Ethanol + NADP+ <-> Acetaldehyde + H+ + NADPH  (cytosol)
   Genes: WP_071930614.1 or WP_071931489.1 or WP_084759613.1

2. Enolase (ENO), EC 4.2.1.11
   D-Glycerate 2-phosphate <-> H2O + Phosphoenolpyruvate  (cytosol)
   Genes: WP_071930149.1

3. Pyruvate kinase (PYK), EC 2.7.1.40
   ADP + H+ + Phosphoenolpyruvate -> ATP + Pyruvate  (cytosol)
   Genes: WP_071927357.1

4. Pyruvate dehydrogenase (PDH), EC 2.3.1.12
   CoA + NAD+ + Pyruvate -> Acetyl-CoA + CO2 + NADH  (cytosol)
   Genes: WP_071927074.1 and WP_071927215.1 and WP_071930659.1

5. Phosphoenolpyruvate synthase (PPS), EC 2.7.9.2
   ATP + H2O + Pyruvate -> AMP + 2 H+ + Phosphoenolpyruvate + Phosphate  (cytosol)
   Genes: WP_071928061.1 or WP_071928581.1

6. Fructose-bisphosphate aldolase (FBA), EC 4.1.2.13
   D-Fructose 1,6-bisphosphate <-> Dihydroxyacetone phosphate + Glyceraldehyde 3-phosphate  (cytosol)
   Genes: WP_071930760.1

7. Triose-phosphate isomerase (TPI), EC 5.3.1.1
   Dihydroxyacetone phosphate <-> Glyceraldehyde 3-phosphate  (cytosol)
   Genes: WP_071928882.1

8. Glyceraldehyde-3-phosphate dehydrogenase (GAPD), EC 1.2.1.59
   Glyceraldehyde 3-phosphate + NAD+ + Phosphate <-> 3-Phospho-D-glyceroyl phosphate + H+ + NADH  (cytosol)
   Genes: WP_071928884.1

9. Phosphoglycerate kinase (PGK), EC 2.7.2.3
   3-Phospho-D-glycerate + ATP <-> 3-Phospho-D-glyceroyl phosphate + ADP  (cytosol)
   Genes: WP_071928883.1

10. Fructose-bisphosphatase (FBP), EC 3.1.3.11
   D-Fructose 1,6-bisphosphate + H2O -> D-Fructose 6-phosphate + Phosphate  (cytosol)
   Genes: WP_071927161.1 or WP_071927777.1 or WP_071929958.1

11. Glucose-6-phosphate isomerase (PGI), EC 5.3.1.9
   D-Glucose 6-phosphate <-> D-Fructose 6-phosphate  (cytosol)
   Genes: WP_071927915.1 or WP_071931973.1

12. Glycine-cleavage complex (GCCc), EC 1.8.1.4
   NAD+ + Dihydrolipolprotein -> H+ + NADH + Lipoylprotein  (cytosol)
   Genes: WP_071925994.1 or WP_071929052.1 or (WP_071926573.1 and WP_071930424.1)

13. Hexokinase (D-glucose:ATP) (HEX1), EC 2.7.1.2
   ATP + D-Glucose -> ADP + D-Glucose 6-phosphate + H+  (cytosol)
   Genes: WP_071927244.1 or WP_071930585.1

14. PEPCK re (PEPCK_re), EC 4.1.1.32
   GTP + Oxaloacetate -> CO2 + GDP + Phosphoenolpyruvate  (cytosol)
   Genes: WP_071930881.1

15. Phosphoglycerate mutase (PGM), EC 5.4.2.12
   D-Glycerate 2-phosphate <-> 3-Phospho-D-glycerate  (cytosol)
   Genes: WP_071927091.1 or WP_071927583.1 or WP_071930584.1

16. 1,4-alpha-glucan branching enzyme (glycogen -> bglycogen) (GLBRAN2), EC 2.4.1.18
   Glycogen -> Branching glycogen  (cytosol)
   Genes: WP_071929891.1

17. Glycogen debranching enzyme (bglycogen -> glycogen) (GLDBRAN2), EC 2.4.1.18
   Branching glycogen -> Glycogen  (cytosol)
   Genes: WP_071927313.1

18. Glycogen phosphorylase (GLCP)
   Glycogen + Phosphate -> D-Glucose 1-phosphate  (cytosol)
   Genes: WP_071929887.1 or WP_071929891.1

19. Glucose-1-phosphate adenylyltransferase (GLGC), EC 2.7.7.27
   ATP + D-Glucose 1-phosphate + H+ -> ADPglucose + Diphosphate  (cytosol)
   Genes: WP_071927286.1 or WP_071929892.1

20. Glycogen synthase (ADPGlc) (GLCS1), EC 2.4.1.21
   ADPglucose -> ADP + Glycogen + H+  (cytosol)